Arginine biosynthesis - Neisseria meningitidis 8013 (serogroup C)
KEGG pathway nmt00220
Organism: Neisseria meningitidis 8013 (serogroup C) (Prokaryotes > Bacteria > Betaproteobacteria > Neisseria)
Genes are placed on KEGG's reference pathway by orthology. The organism may not use every step.
Class: Metabolism > Amino acid metabolism

Ornithine biosynthesis, glutamate => ornithine (module M00028, complete in this genome)
(1) L-Glutamate => N-Acetyl-L-glutamate. Acetyl-CoA + L-Glutamate <=> CoA + N-Acetyl-L-glutamate (R00259, EC 2.3.1.1). Catalysed by glutamate N-acetyltransferase / amino-acid N-acetyltransferase: argJ (NMV_2204); amino-acid N-acetyltransferase: argA (NMV_2066).
(2) N-Acetyl-L-glutamate => N-Acetyl-L-glutamate 5-phosphate. ATP + N-Acetyl-L-glutamate <=> ADP + N-Acetyl-L-glutamate 5-phosphate (R02649, EC 2.7.2.8). Catalysed by acetylglutamate kinase: argB (NMV_1319).
(3) N-Acetyl-L-glutamate 5-phosphate => N-Acetyl-L-glutamate 5-semialdehyde. N-Acetyl-L-glutamate 5-semialdehyde + Orthophosphate + NADP+ <=> N-Acetyl-L-glutamate 5-phosphate + NADPH + H+ (R03443, EC 1.2.1.38). Catalysed by N-acetyl-gamma-glutamyl-phosphate reductase: argC (NMV_1932).
(4) N-Acetyl-L-glutamate 5-semialdehyde => N-Acetylornithine. N-Acetylornithine + 2-Oxoglutarate <=> N-Acetyl-L-glutamate 5-semialdehyde + L-Glutamate (R02283, EC 2.6.1.11). Catalysed by acetylornithine/N-succinyldiaminopimelate aminotransferase: argD (NMV_1027).
(5) N-Acetylornithine <=> L-Ornithine. N-Acetylornithine + L-Glutamate <=> L-Ornithine + N-Acetyl-L-glutamate (R02282, EC 2.3.1.35). Catalysed by glutamate N-acetyltransferase / amino-acid N-acetyltransferase: argJ.

Arginine biosynthesis, ornithine => arginine (module M00844, complete in this genome)
(1) Carbamoyl phosphate + L-Ornithine => L-Citrulline. Carbamoyl phosphate + L-Ornithine <=> Orthophosphate + L-Citrulline (R01398, EC 2.1.3.3). Catalysed by ornithine carbamoyltransferase: argF (NMV_0827).
(2) L-Citrulline + L-Aspartate => N-(L-Arginino)succinate. ATP + L-Citrulline + L-Aspartate <=> AMP + Diphosphate + N-(L-Arginino)succinate (R01954, EC 6.3.4.5). Catalysed by argininosuccinate synthase: argG (NMV_2344).
(3) N-(L-Arginino)succinate => L-Arginine + Fumarate. N-(L-Arginino)succinate <=> Fumarate + L-Arginine (R01086, EC 4.3.2.1). Catalysed by argininosuccinate lyase: argH (NMV_1772).

Ornithine-ammonia cycle (module M00978, partly present)
(1) Ammonia => L-Glutamine. ATP + L-Glutamate + Ammonia <=> ADP + Orthophosphate + L-Glutamine (R00253, EC 6.3.1.2). Catalysed by glutamine synthetase: glnA (NMV_0400).
(2) L-Glutamine => Carbamoyl phosphate. 2 ATP + L-Glutamine + HCO3- + H2O <=> 2 ADP + Orthophosphate + L-Glutamate + Carbamoyl phosphate (R00575, EC 6.3.5.5). Catalysed by carbamoyl-phosphate synthase large subunit: carB (NMV_2044); carbamoyl-phosphate synthase small subunit: carA (NMV_2040).
(3) Carbamoyl phosphate => L-Citrulline. Reaction R01398 (argF), as in step 1 of module M00844.
(4) L-Citrulline => N-(L-Arginino)succinate. Reaction R01954 (argG), as in step 2 of module M00844.
(5) N-(L-Arginino)succinate => L-Arginine. Reaction R01086 (argH), as in step 3 of module M00844.
(6) L-Arginine => CO2 + Ammonia. Reaction R13308. No gene is listed for this step.

Further reactions
- L-Glutamate <=> Ammonia. L-Glutamate + NAD+ + H2O <=> 2-Oxoglutarate + Ammonia + NADH + H+ (R00243, EC 1.4.1.2). Catalysed by glutamate dehydrogenase: gdhB (NMV_0909).
- L-Glutamate <=> Ammonia. L-Glutamate + NADP+ + H2O <=> 2-Oxoglutarate + Ammonia + NADPH + H+ (R00248, EC 1.4.1.4). Catalysed by glutamate dehydrogenase (NADP+): gdhA (NMV_0661).
- L-Glutamine => Ammonia. L-Glutamine + H2O <=> L-Glutamate + Ammonia (R00256, EC 6.3.5.5). Catalysed by carbamoyl-phosphate synthase large subunit: carB; carbamoyl-phosphate synthase small subunit: carA.
- 2-Oxoglutarate => L-Glutamate. L-Alanine + 2-Oxoglutarate <=> Pyruvate + L-Glutamate (R00258, EC 2.6.1.2). Catalysed by alanine-synthesizing transaminase: NMV_0912.
- 2-Oxoglutarate => L-Glutamate. L-Aspartate + 2-Oxoglutarate <=> Oxaloacetate + L-Glutamate (R00355, EC 2.6.1.1). Catalysed by aspartate aminotransferase: aspC (NMV_1887).

Modules complete in this genome
- Ornithine biosynthesis, glutamate => ornithine (M00028)
- Arginine biosynthesis, ornithine => arginine (M00844)
